Purine metabolism in Gardnerella vaginalis
Subsystem of 2702.488 (emmamglass/bacterialvaginosis_interactions), a genome-scale metabolic model of Gardnerella vaginalis. It holds 55 reactions and 52 genes.
The model file names no subsystems; reactions are grouped by the subsystem or pathway that their identifiers have in BiGG, VMH, KEGG or MetaCyc, so a group may be only a fragment of its pathway.
The model names genes by KEGG entries, such as tta:Theth_1215. These are probably homologs, not this organism's own genes.

reaction | equation | compartment | EC | gene rule | PMID
Inosinase | Inosine + H2O <=> HYXN + beta-D-Ribofuranose | cytosol | 3.2.2.1, 3.2.2.2 | tta:Theth_1215 or gvh:HMPREF9231_1032 or gvg:HMPREF0421_21146 | -
Hypoxanthine Phosphoribosyltransferase | PRPP + HYXN => PPi + H+ + IMP | cytosol | 2.4.2.8 | gvg:HMPREF0421_20441 | -
ADENYLOSUCCINATE-SYNTHASE-RXN | GTP + L-Aspartate + IMP => Adenylosuccinate + Phosphate + GDP + 2 H+ | cytosol | 6.3.4.4 | gvg:HMPREF0421_20055 | -
6-N-(1,2-dicarboxyethyl)AMP AMP-lyase | Adenylosuccinate <=> AMP + Fumarate | cytosol | 4.3.2.2 | gvh:HMPREF9231_0908 | -
6-N-(1,2-Dicarboxyethyl)Amp Amp-Lyase | SAICAR <=> Fumarate + AICAR | cytosol | 4.3.2.2 | gvh:HMPREF9231_0908 | -
10-Formyltetrahydrofolate:5'-phosphoribosyl-5-amino-4- | AICAR + 10-Formyltetrahydrofolate <=> FAICAR + Tetrahydrofolate | cytosol | 2.1.2.3 | gvg:HMPREF0421_20852 | -
Phosphoribosylglycinamide Formyltransferase | 10-Formyltetrahydrofolate + GAR <=> H+ + Tetrahydrofolate + N-Formyl-GAR | cytosol | 2.1.2.2 | gvh:HMPREF9231_0696 | -
Phosphoribosylformylglycinamidine Synthase | H2O + ATP + L-Glutamine + N-Formyl-GAR => ADP + Phosphate + L-Glutamate + H+ + 5'-Phosphoribosylformylglycinamidine | cytosol | 6.3.5.3 | gvh:HMPREF9231_0694 | -
Phosphoribosylformylglycinamidine Cyclo-Ligase | 5'-Phosphoribosylformylglycinamidine + ATP <=> AIR + ADP + Phosphate + H+ | cytosol | 6.3.3.1 | gvh:HMPREF9231_0692 or ruk:A4V00_16220 | -
5-Amino-1-(5-Phospho-D-Ribosyl)Imidazole:Carbon-Dioxide Ligase (Adp-Forming) | ATP + H2CO3 + AIR => 5-phosphoribosyl-5-carboxyaminoimidazole + ADP + Phosphate + 2 H+ | cytosol | 6.3.4.18 | gvg:HMPREF0421_20882 | -
IMP 1,2-hydrolase (decyclizing) | FAICAR => IMP + H2O | cytosol | 2.1.2.3, 3.5.4.10 | gvg:HMPREF0421_20852 | -
IMP dehydrogenase | H2O + NAD + IMP <=> NADH + H+ + XMP | cytosol | 1.1.1.205 | gvh:HMPREF9231_0768 or gvg:HMPREF0421_20943 | -
Gmp Synthetase | ATP + NH3 + XMP => PPi + AMP + 3 H+ + GMP | cytosol | 6.3.4.1, 6.3.5.2 | gvh:HMPREF9231_0973 | -
Guanylate Kinase | GMP + ATP + H+ <=> GDP + ADP | cytosol | 2.7.4.8 | gvg:HMPREF0421_20760 | -
GMP synthase | H2O + ATP + L-Glutamine + XMP => PPi + AMP + L-Glutamate + 3 H+ + GMP | cytosol | 6.3.5.2 | gvh:HMPREF9231_0973 | -
Guanosine ribohydrolase | Guanosine + H2O <=> Guanine + beta-D-Ribofuranose | cytosol | 3.2.2.1 | tta:Theth_1215 or gvh:HMPREF9231_1032 or gvg:HMPREF0421_21146 | -
Diphosphate 5-Phospho-Alpha-D-Ribosyltransferase | PRPP + Guanine => PPi + H+ + GMP | cytosol | 2.4.2.22, 2.4.2.7, 2.4.2.8 | gvg:HMPREF0421_20441 or gvg:HMPREF0421_20854 or syf:Synpcc7942_2454 or gvh:HMPREF9231_0433 | -
N-Ribosyladenine Ribohydrolase | Adenosine + H2O <=> Adenine + beta-D-Ribofuranose | cytosol | 3.2.2.1, 3.2.2.7 | tta:Theth_1215 or gvh:HMPREF9231_1032 or gvg:HMPREF0421_21146 | -
ADENPRIBOSYLTRAN-RXN | PRPP + Adenine => PPi + AMP + H+ | cytosol | 2.4.2.7, 2.4.2.8 | gvg:HMPREF0421_20441 or gvg:HMPREF0421_20854 or syf:Synpcc7942_2454 | -
Amp Phosphoribohydrolase | H2O + AMP <=> alpha-D-Ribose 5-phosphate + Adenine | cytosol | 3.2.2.4 | prag:EKN56_03970 | -
RXN0-363 | Xanthosine + H2O <=> D-Ribose + XAN | cytosol | 3.2.2.1, 3.2.2.8 | tta:Theth_1215 or gvh:HMPREF9231_1032 or gvg:HMPREF0421_21146 | -
Xmp:Pyrophosphate Phosphoribosyltransferase | PRPP + XAN => PPi + H+ + XMP | cytosol | 2.4.2.22, 2.4.2.8 | gvg:HMPREF0421_20441 or gvh:HMPREF9231_0433 | -
3.6.4.9-RXN | H2O + ATP => ADP + Phosphate + H+ | cytosol | 3.6.1.15, 3.6.1.3, 3.6.1.5 | vte:BHY08_05130 or cben:EG339_12470 or cmq:B840_02390 or cki:Calkr_2296 | -
Gtp Diphosphokinase | ATP + GTP <=> Guanosine 5'-triphosphate,3'-diphosphate + AMP + 2 H+ | cytosol | 2.7.6.5 | gvg:HMPREF0421_21112 or gvh:HMPREF9231_0928 | -
Guanosine-5'-Triphosphate,3'-Diphosphate Pyrophosphatase | H2O + Guanosine 5'-triphosphate,3'-diphosphate => Guanosine 3',5'-bis(diphosphate) + Phosphate + H+ | cytosol | 3.6.1.11, 3.6.1.40 | gvg:HMPREF0421_20721 | -
Guanosine-3',5'-bis(diphosphate) 3'-pyrophosphohydrolase | H2O + Guanosine 3',5'-bis(diphosphate) => PPi + GDP | cytosol | 3.1.7.2 | gvh:HMPREF9231_0928 | -
2'-Deoxyinosine-5'-triphosphate pyrophosphohydrolase | dITP + H2O => dIMP + PPi + 2 H+ | cytosol | 3.6.1.-, 3.6.1.19 | cst:CLOST_0588 or gvh:HMPREF9231_1158 | -
GTP diphosphohydrolase (diphosphate-forming) | H2O + GTP => PPi + 2 H+ + GMP | cytosol | 3.6.1.19, 3.6.1.8 | cst:CLOST_0588 or gvh:HMPREF9231_1158 | -
Inosine 5'-triphosphate pyrophosphohydrolase | ITP + H2O => PPi + 2 H+ + IMP | cytosol | 3.6.1.-, 3.6.1.19, 3.6.1.8 | cst:CLOST_0588 or gvh:HMPREF9231_1158 | -
5-carboxyamino-1-(5-phospho-D-ribosyl)imidazole carboxymutase | 5'-Phosphoribosyl-4-carboxy-5-aminoimidazole => 5-phosphoribosyl-5-carboxyaminoimidazole + H+ | cytosol | 5.4.99.18 | gvg:HMPREF0421_20883 | -
GTP:pyruvate 2-O-phosphotransferase | GDP + Phosphoenolpyruvate + H+ <=> Pyruvate + GTP | cytosol | 2.7.1.40 | gvg:HMPREF0421_20976 | -
dATP:pyruvate O2-phosphotransferase | Phosphoenolpyruvate + H+ + dGDP <=> Pyruvate + dGTP | cytosol | 2.7.1.40 | gvg:HMPREF0421_20976 | -
dATP:pyruvate 2-O-phosphotransferase | dADP + Phosphoenolpyruvate + H+ <=> dATP + Pyruvate | cytosol | 2.7.1.40 | gvg:HMPREF0421_20976 | -
2'-Deoxyguanosine 5'-triphosphate diphosphohydrolase | dGTP + H2O => PPi + 2 H+ + dGMP | cytosol | 3.6.1.-, 3.6.1.19 | cst:CLOST_0588 or gvh:HMPREF9231_1158 | -
Dgmp Phosphotransferase | dGMP + ATP + H+ <=> dGDP + ADP | cytosol | 2.7.4.12, 2.7.4.8 | gvg:HMPREF0421_20760 | -
2'-Deoxyguanosine 5'-diphosphate:oxidized-thioredoxin | GDP + trdrd <=> H2O + dGDP + trdox | cytosol | 1.17.4.1 | gvg:HMPREF0421_21332 or mev:Metev_0772 or gvg:HMPREF0421_21333 | -
2'-Deoxyadenosine 5'-diphosphate:oxidized-thioredoxin | ADP + trdrd <=> H2O + dADP + trdox | cytosol | 1.17.4.1 | gvg:HMPREF0421_21332 or mev:Metev_0772 or gvg:HMPREF0421_21333 | -
Atp:Damp Phosphotransferase | dAMP + ATP + H+ <=> ADP + dADP | cytosol | 2.7.4.11, 2.7.4.3 | gvg:HMPREF0421_21262 | -
dGTP triphosphohydrolase | H2O + dGTP <=> Deoxyguanosine + Triphosphate + H+ | cytosol | 3.1.5.1 | gvg:HMPREF0421_20910 | -
Sulfate Adenylyltransferase | APS + PPi => ATP + Sulfate | cytosol | 2.7.7.4 | azt:TSH58p_03810 or abq:ABAZ39_06030 or rpe:RPE_1761 or pmob:HG718_01310 or gak:X907_0578 | -
Adenylylsulfate Kinase | ATP + APS <=> 3-phosphoadenylylsulfate + ADP + H+ | cytosol | 2.7.1.25 | azt:TSH58p_03810 or abq:ABAZ39_06030 or rpe:RPE_1761 or pmob:HG718_01310 or gak:X907_0578 | -
Adenylokinase | ATP + AMP + H+ <=> 2 ADP | cytosol | 2.7.4.3 | gvg:HMPREF0421_21262 | -
1-(5'-Phosphoribosyl)-5-Amino-4-Imidazolecarboxamide:Pyrophosphate Phosphoribosyltransferase | 5-Amino-4-imidazolecarboxyamide + PRPP => AICAR + PPi + H+ | cytosol | 2.4.2.7 | gvg:HMPREF0421_20854 or syf:Synpcc7942_2454 | -
APS:ATP adenylyltransferase | ATP + APS => AppppA + Sulfate + H+ | cytosol | 2.7.7.53 | salo:EF888_12865 or cef:CE0265 | -
P1,P4-Bis(5'-Adenosyl)-Tetraphosphate Adenylohydrolase | H2O + AppppA <=> ATP + AMP + H+ | cytosol | 3.6.1.17, 3.6.1.61 | pas:Pars_2202 | -
ADP:ATP adenylyltransferase | ATP + ADP => Phosphate + H+ + AppppA | cytosol | 2.7.7.53 | salo:EF888_12865 or cef:CE0265 | -
Adenylate Cyclase, Nucleus | ATP => cAMP + PPi + H+ | cytosol | 4.6.1.1 | ter:Tery_3412 or aba:Acid345_2395 or arp:NIES39_A07050 or teh:GKE56_07695 | -
Guanylate Cyclase, Nucleus | GTP => cGMP + PPi + H+ | cytosol | 4.6.1.1, 4.6.1.2 | ter:Tery_3412 or aba:Acid345_2395 or arp:NIES39_A07050 or teh:GKE56_07695 | -
Phosphoribosylaminoimidazole-Succinocarboxamide Synthetase | ATP + L-Aspartate + 5'-Phosphoribosyl-4-carboxy-5-aminoimidazole => SAICAR + ADP + Phosphate + 2 H+ | cytosol | 6.3.2.6 | gvh:HMPREF9231_0695 | -
P1,P4-Bis(5'-nucleosyl)-tetraphosphate nucleotidohydrolase | XppppX + H2O => H+ + XMP + XTP | cytosol | 3.6.1.17 | pas:Pars_2202 | -
XTP pyrophosphohydrolase | XTP + H2O => XMP + PPi + 2 H+ | cytosol | 3.6.1.-, 3.6.1.19, 3.6.1.66 | cst:CLOST_0588 or gvh:HMPREF9231_1158 | -
Bis(5'-Nucleosyl)-Tetraphosphatase (Asymmetrical) | GppppG + H2O => GTP + H+ + GMP | cytosol | 3.6.1.17 | pas:Pars_2202 | -
Glutamine Ribosylpyrophosphate 5-Phosphate Amidotransferase | H2O + L-Glutamine + PRPP => 5-Phosphoribosylamine + PPi + L-Glutamate + H+ | cytosol | 2.4.2.14 | gvg:HMPREF0421_20875 | -
Phosphoribosylglycinamide Synthetase | ATP + Glycine + 5-Phosphoribosylamine => ADP + Phosphate + H+ + GAR | cytosol | 6.3.4.13 | gvg:HMPREF0421_20877 | -
Adp-Ribose Pyrophosphatase | ADPribose + H2O => AMP + 2 H+ + ribose-5-phosphate | cytosol | 3.6.1.-, 3.6.1.13, 3.6.1.21 | abf:AMK58_07700 | -

Genes: tta:Theth_1215, gvh:HMPREF9231_1032, gvg:HMPREF0421_21146, gvg:HMPREF0421_20852, gvg:HMPREF0421_20760, vte:BHY08_05130, cben:EG339_12470, cmq:B840_02390, cki:Calkr_2296, gvg:HMPREF0421_21112, gvh:HMPREF9231_0928, cst:CLOST_0588, gvh:HMPREF9231_1158, gvg:HMPREF0421_20910, gvg:HMPREF0421_20721, gvh:HMPREF9231_0696, gvg:HMPREF0421_20883, gvg:HMPREF0421_20976, azt:TSH58p_03810, abq:ABAZ39_06030, rpe:RPE_1761, pmob:HG718_01310, gak:X907_0578, gvg:HMPREF0421_21262, gvg:HMPREF0421_20441, gvg:HMPREF0421_20854, syf:Synpcc7942_2454, gvh:HMPREF9231_0433, gvg:HMPREF0421_21332, mev:Metev_0772, gvg:HMPREF0421_21333, gvh:HMPREF9231_0692, ruk:A4V00_16220, gvg:HMPREF0421_20055, gvh:HMPREF9231_0694, gvh:HMPREF9231_0973, salo:EF888_12865, cef:CE0265, ter:Tery_3412, aba:Acid345_2395, arp:NIES39_A07050, teh:GKE56_07695, gvh:HMPREF9231_0768, gvg:HMPREF0421_20943, gvh:HMPREF9231_0695, prag:EKN56_03970, pas:Pars_2202, gvg:HMPREF0421_20882, gvh:HMPREF9231_0908, gvg:HMPREF0421_20875, abf:AMK58_07700, gvg:HMPREF0421_20877